A KEGG organism pathway
Organism: Nitratidesulfovibrio vulgaris DP4 (Prokaryotes > Bacteria > Thermodesulfobacteriota > Nitratidesulfovibrio)
Projected from a reference pathway through KEGG orthologs, so not all of it need apply to this organism.

[Reactions]
* dTDP-glucose => dTDP-4-oxo-6-deoxy-D-glucose. dTDP-glucose <=> dTDP-4-oxo-6-deoxy-D-glucose + H2O (R06513, EC 4.2.1.46). Catalysed by dTDP-glucose 4,6-dehydratase: Dvul_1704.
* (S)-4-Hydroxymandelate => 4-Hydroxyphenylglyoxylate. (S)-4-Hydroxymandelate + Oxygen <=> 4-Hydroxyphenylglyoxylate + Hydrogen peroxide (R06633, EC 1.1.3.46). Catalysed by 4-hydroxymandelate oxidase: Dvul_0528.

This pathway is Biosynthesis of vancomycin group antibiotics - Nitratidesulfovibrio vulgaris DP4.
KEGG pathway dvl01055
Class: Metabolism > Metabolism of terpenoids and polyketides
